iCN718 strain model 470.3349: Lysine biosynthesis
Organism: Acinetobacter baumannii strain 470.3349
11 reactions and 14 genes.

- 2-Oxoglutarate + N-Succinyl-LL-2,6-diaminoheptanedioate <-> L-Glutamate + N-Succinyl-2-L-amino-6-oxoheptanedioate in the cytosol. Succinyldiaminopimelate transaminase (EC 2.6.1.17), encoded by ABAYE2181.
- H2O + N-Succinyl-LL-2,6-diaminoheptanedioate -> LL-2,6-Diaminoheptanedioate + Succinate in the cytosol. Succinyl-diaminopimelate desuccinylase (EC 3.5.1.18), encoded by ABAYE0676.
- LL-2,6-Diaminoheptanedioate <-> Meso-2,6-Diaminoheptanedioate in the cytosol. Diaminopimelate epimerase (EC 5.1.1.7), encoded by ABAYE0861.
- Meso-2,6-Diaminoheptanedioate + H+ -> CO2 + L-Lysine in the cytosol. Diaminopimelate decarboxylase (EC 4.1.1.20), encoded by ABAYE0860.
- ATP C10H12N5O13P3 + L-Lysine + TRNA(Lys) -> AMP C10H12N5O7P + L-Lysine-tRNA (Lys) + Diphosphate in the cytosol. Lysyl-tRNA synthetase (EC 6.1.1.6), encoded by ABAYE0854 or ABAYE2794.
- L-Aspartate 4-semialdehyde + Pyruvate -> 2,3-Dihydrodipicolinate + 2 H2O + H+ in the cytosol. Dihydrodipicolinate synthase, encoded by ABAYE0058 or ABAYE2388 or ABAYE2878 or ABAYE3671.
- 2,3-Dihydrodipicolinate + H+ + NADH -> NAD+ + 2,3,4,5-Tetrahydrodipicolinate in the cytosol. Dihydrodipicolinate reductase (NADH) reversible (EC 1.3.1.26), encoded by ABAYE0036.
- H2O + Succinyl-CoA + 2,3,4,5-Tetrahydrodipicolinate -> CoA + N-Succinyl-2-L-amino-6-oxoheptanedioate in the cytosol. Tetrahydrodipicolinate succinylase (EC 2.3.1.117), encoded by ABAYE0923.
- 2,3-Dihydrodipicolinate + H+ + NADPH -> NADP+ + 2,3,4,5-Tetrahydrodipicolinate in the cytosol. Dihydrodipicolinate reductase (NADPH) (EC 1.3.1.26), encoded by ABAYE0036.
- L-Aspartate 4-semialdehyde + H+ + NADH <-> L-Homoserine + NAD+ in the cytosol. Homoserine dehydrogenase  NADH   irreversible (EC 1.1.1.3), encoded by ABAYE1937 or ABAYE3530.
- L-Homoserine + NADP+ <-> L-Aspartate 4-semialdehyde + H+ + NADPH in the cytosol. Homoserine dehydrogenase (NADPH) (EC 1.1.1.3), encoded by ABAYE1937 or ABAYE3530.